Protein processing in endoplasmic reticulum - Clostridium sp. LQ25
KEGG pathway clol04141
Organism: Clostridium sp. LQ25 (Prokaryotes > Bacteria > Clostridia > Clostridium)
Projected from a reference pathway through KEGG orthologs, so not all of it need apply to this organism.
Only part of this genome's gene assignments is listed here.
Class: Genetic Information Processing > Folding, sorting and degradation

Genes
* htpG (ONV75_04305): molecular chaperone HtpG [K04079]
* ONV75_11245: Hsp20/alpha crystallin family protein [K13993]
